One subsystem of output_orthofinder_from_sf301 (PaulineGHG/aucomana), a genome-scale metabolic model of an organism or community that the file does not name: 3 reactions and 3 genes.

reaction | equation | compartment | EC | gene rule | PMID
nucleoside diphosphate kinase | dCDP + ATP → dCTP + ADP | cytosol | - | ECIAI1_2570 | -
putative thymidylate kinase | ATP + dTMP → ADP + dTDP | cytosol | - | (ECIAI1_1132) or (ECIAI1_1133) | -
nucleoside diphosphate kinase | dTDP + ATP → dTTP + ADP | cytosol | - | ECIAI1_2570 | -

Genes: ECIAI1_2570, ECIAI1_1132, ECIAI1_1133

Subsystem: pyrimidine deoxyribonucleotide phosphorylation